Arginine and proline metabolism in Chlamydophila pneumoniae TW-183
Subsystem of Path2Models BMID000000140890, a genome-scale metabolic model of Chlamydophila pneumoniae TW-183. It holds 6 reactions and 2 genes.
The model assigns no subsystems; reactions are grouped by the KEGG pathway of their KEGG reaction, so a group may be only a fragment of its pathway. Arrows are two-way because the pipeline did not curate directions.

1. D-Aspartate:2-oxoglutarate aminotransferase, EC 2.6.1.21
   4-hydroxy-L-glutamate(1-) + oxaloacetate <-> D-4-hydroxy-2-oxoglutarate + D-aspartate(1-)  (intracellular)
   Genes: CPB_RS03815 [CpB0768]
   KEGG R05053

2. L-erythro-4-hydroxyglutamate:2-oxoglutarate aminotransferase, EC 2.6.1.1, 2.6.1.23
   2-oxoglutarate + 4-hydroxy-L-glutamate(1-) <-> L-glutamate + D-4-hydroxy-2-oxoglutarate  (intracellular)
   Genes: CPB_RS03815 [CpB0768]
   KEGG R05052

3. L-glutamate:NAD+ oxidoreductase (deaminating), EC 1.4.1.2, 1.4.1.3, 1.4.1.4
   H2O + NAD(+) + L-glutamate <-> H(+) + NADH(2-) + NH4(+) + 2-oxoglutarate  (intracellular)
   Genes: CPB_RS03815 [CpB0768]
   KEGG R00243

4. L-Glutamate:NADP+ oxidoreductase (deaminating), EC 1.4.1.13, 1.4.1.2, 1.4.1.3, 1.4.1.4
   H2O + NADP(+) + L-glutamate <-> H(+) + NH4(+) + 2-oxoglutarate + NADPH  (intracellular)
   Genes: CPB_RS03815 [CpB0768]
   KEGG R00248

5. L-Glutamine amidohydrolase, EC 1.4.1.13, 1.4.7.1, 3.5.1.2, 3.5.1.38, 4.3.3.6, 6.3.5.4, 6.3.5.5
   H2O + L-glutamine zwitterion <-> NH4(+) + L-glutamate  (intracellular)
   KEGG R00256

6. acetyl-CoA:putrescine N-acetyltransferase, EC 2.3.1.57
   H(+) + N-acetylputrescinium + CoA <-> putrescine + acetyl-CoA(4-)  (intracellular)
   Genes: MetaCyc_GH4N_609_MONOMER
   KEGG R01154